Balneolota (hariszaf/metabolic_toy_model): Pantothenate and CoA biosynthesis
Organism: an organism or community that the file does not name
11 reactions and 7 genes.
The model file names no subsystems; reactions are grouped by the subsystem or pathway that their identifiers have in BiGG, VMH, KEGG or MetaCyc, so a group may be only a fragment of its pathway.

- ATP + PAN => ADP + H+ + 4-phosphopantothenate in the cytosol. ATP:pantothenate 4'-phosphotransferase (EC 2.7.1.33), encoded by ENSB:fTqvHkU3sjBONyM.
- CTP + L-Cysteine + 4-phosphopantothenate => PPi + CMP + 2 H+ + (R)-4'-Phosphopantothenoyl-L-cysteine in the cytosol. (R)-4'-Phosphopantothenate:L-cysteine ligase (EC 6.3.2.5), encoded by ENSB:iJuY6YdrAaGh0AD.
- H+ + (R)-4'-Phosphopantothenoyl-L-cysteine => CO2 + Phosphopantetheine in the cytosol. N-[(R)-4'-Phosphopantothenoyl]-L-cysteine carboxy-lyase (EC 4.1.1.36), encoded by ENSB:iJuY6YdrAaGh0AD.
- ATP + Phosphopantetheine => PPi + Dephospho-CoA in the cytosol. ATP:pantetheine-4'-phosphate adenylyltransferase (EC 2.7.7.3), encoded by ENSB:JKN5teq9Qfw0Cle.
- ATP + Dephospho-CoA => ADP + CoA + H+ in the cytosol. ATP:dephospho-CoA 3'-phosphotransferase (EC 2.7.1.24), encoded by ENSB:ZgvM00uzZ6COFwv.
- ATP + L-Cysteine + 4-phosphopantothenate => PPi + AMP + 2 H+ + (R)-4'-Phosphopantothenoyl-L-cysteine in the cytosol. (R)-4'-Phosphopantothenate:L-cysteine ligase (EC 6.3.2.5, 6.3.2.51), encoded by ENSB:iJuY6YdrAaGh0AD.
- ATP + N-Pantothenoylcysteine => ADP + H+ + (R)-4'-Phosphopantothenoyl-L-cysteine in the cytosol. ATP:pantothenate 4'-phosphotransferase (EC 2.7.1.33), encoded by ENSB:fTqvHkU3sjBONyM.
- ATP + Pantetheine => ADP + H+ + Phosphopantetheine in the cytosol. ATP:pantothenate 4'-phosphotransferase (EC 2.7.1.33, 2.7.1.34), encoded by ENSB:fTqvHkU3sjBONyM.
- NADPH + H+ + ALCTT <=> NADP + 2,3-Dihydroxy-isovalerate in the cytosol. 2,3-Dihydroxy-3-methylbutanoate:NADP+ oxidoreductase (isomerizing) (EC 1.1.1.86), encoded by ENSB:0BRSKidFljWu4OY.
- 2,3-Dihydroxy-isovalerate => H2O + 3-Methyl-2-oxobutanoate in the cytosol. 2,3-Dihydroxy-3-methylbutanoate hydro-lyase (EC 4.2.1.9), encoded by ENSB:k0Hn4KqeNVGMg2S.
- H2O + 3-Methyl-2-oxobutanoate + 5-10-Methylenetetrahydrofolate <=> Tetrahydrofolate + 2-Dehydropantoate in the cytosol. 5,10-Methylenetetrahydrofolate:3-methyl-2-oxobutanoate hydroxymethyltransferase (EC 2.1.2.11), encoded by ENSB:b37lWf-Jep7RMAR.

Genes: ENSB:iJuY6YdrAaGh0AD, ENSB:k0Hn4KqeNVGMg2S, ENSB:ZgvM00uzZ6COFwv, ENSB:JKN5teq9Qfw0Cle, ENSB:fTqvHkU3sjBONyM, ENSB:b37lWf-Jep7RMAR, ENSB:0BRSKidFljWu4OY